Fructose and mannose metabolism in Paenibacillus lactis 154
Subsystem of AGORA 1.03 Paenibacillus lactis 154, a genome-scale metabolic model of Paenibacillus lactis 154. It holds 16 reactions and 21 genes.

1. D-Fructose 1-Phosphate D-Glyceraldehyde-3-Phosphate-Lyase, EC 4.1.2.13
   D-Fructose 1-phosphate <=> Dihydroxyacetone phosphate + D-Glyceraldehyde  (cytosol)
   Genes: g.27495.CDS.6234

2. L-fuculose 1-phosphate aldolase, EC 4.1.2.17
   L-Fuculose 1-phosphate <=> Dihydroxyacetone phosphate + (S)-lactaldehyde  (cytosol)
   Genes: g.27495.CDS.1085

3. Rhamnulose-1-phosphate aldolase, EC 4.1.2.19
   L-Rhamnulose 1-phosphate <=> Dihydroxyacetone phosphate + (S)-lactaldehyde  (cytosol)
   Genes: g.27495.CDS.1431 and g.27495.CDS.1431

4. Triokinase, EC 2.7.1.28
   ATP + D-Glyceraldehyde => ADP + Glyceraldehyde 3-phosphate + H+  (cytosol)
   Genes: g.27495.CDS.1393

5. L-fucose isomerase, EC 5.3.1.3
   L-fucose <=> L-fuculose  (cytosol)
   Genes: g.27495.CDS.1632

6. Fucokinase, EC 2.7.1.52
   ATP + L-fucose => ADP + L-Fucose 1-phosphate + H+  (cytosol)
   Genes: g.27495.CDS.257

7. Hexokinase (D-Mannose:ATP), EC 2.7.1.1, 2.7.1.7
   ATP + D-Mannose => ADP + H+ + D-Mannose 6-phosphate  (cytosol)

8. Mannose-6-Phosphate Isomerase, EC 5.3.1.8
   D-Mannose 6-phosphate <=> D-Fructose 6-phosphate  (cytosol)
   Genes: g.27495.CDS.72 or g.27495.CDS.70 or g.27495.CDS.4188

9. mannitol-1-phosphate 5-dehydrogenase, EC 1.1.1.17
   D-Mannitol 1-phosphate + NAD+ <=> D-Fructose 6-phosphate + H+ + NADH  (cytosol)
   Genes: g.27495.CDS.1086 or g.27495.CDS.1086

10. Phosphomannomutase, EC 5.4.2.8
   D-Mannose 1-phosphate <=> D-Mannose 6-phosphate  (cytosol)
   Genes: g.27495.CDS.6178 or g.27495.CDS.4118

11. mannose-1-phosphate guanylyltransferase, EC 2.7.7.13
   GTP + H+ + D-Mannose 1-phosphate => GDP-alpha-D-mannose(2-) + Diphosphate  (cytosol)
   Genes: g.27495.CDS.4118 or g.27495.CDS.4118

12. L-rhamnose isomerase, EC 5.3.1.14
   L-Rhamnose <=> L-Rhamnulose  (cytosol)
   Genes: g.27495.CDS.1200 or g.27495.CDS.1200

13. rhamnulokinase, EC 2.7.1.5
   ATP + L-Rhamnulose => ADP + H+ + L-Rhamnulose 1-phosphate  (cytosol)
   Genes: g.27495.CDS.935 or g.27495.CDS.1194

14. D-Sorbitol Dehydrogenase (D-Fructose Producing), EC 1.1.1.14, 1.1.1.15
   NAD+ + D-glucitol => D-Fructose + H+ + NADH  (cytosol)
   Genes: g.27495.CDS.3208 or g.27495.CDS.1243

15. Hexokinase (D-Fructose:ATP), EC 2.7.1.1, 2.7.1.4
   ATP + D-Fructose => ADP + D-Fructose 6-phosphate + H+  (cytosol)
   Genes: g.27495.CDS.5494 or g.27495.CDS.109

16. xylose isomerase, EC 5.3.1.5
   D-glucose <=> D-Fructose  (cytosol)
   Genes: g.27495.CDS.4208 or g.27495.CDS.815